Amino sugar and nucleotide sugar metabolism in an organism or community that the file does not name
Subsystem of B. adolescentis H1 (complicatedZ/CGP), a genome-scale metabolic model of an organism or community that the file does not name. It holds 6 reactions and 5 genes.
The model file names no subsystems; reactions are grouped by the subsystem or pathway that their identifiers have in BiGG, VMH, KEGG or MetaCyc, so a group may be only a fragment of its pathway.

1. N-Acetyl-D-glucosamine-6-phosphate amidohydrolase (rxn01484_c0), EC 3.5.1.25
   H2O + N-Acetyl-D-glucosamine 6-phosphate <=> Acetate + D-Glucosamine phosphate  (cytosol)
   Genes: AAJKHIPM_01874

2. D-Glucosamine 1-phosphate 1,6-phosphomutase (rxn01485_c0), EC 5.4.2.10
   D-Glucosamine1-phosphate <=> D-Glucosamine phosphate  (cytosol)
   Genes: AAJKHIPM_01779

3. UDP-N-acetylmuramate:NADP+ oxidoreductase (rxn02285_c0), EC 1.1.1.158, 1.3.1.98
   NADP + UDP-MurNAc <=> NADPH + H+ + UDP-N-acetylglucosamine enolpyruvate  (cytosol)
   Genes: AAJKHIPM_00853

4. Acetyl-CoA:D-glucosamine-1-phosphate N-acetyltransferase (rxn03638_c0), EC 2.3.1.157
   Acetyl-CoA + D-Glucosamine1-phosphate => CoA + H+ + N-Acetyl-D-glucosamine1-phosphate  (cytosol)
   Genes: AAJKHIPM_00017 and AAJKHIPM_00017

5. UTP:N-acetyl-alpha-D-glucosamine-1-phosphate uridylyltransferase (rxn00293_c0), EC 2.7.7.23
   UTP + N-Acetyl-D-glucosamine1-phosphate => PPi + UDP-N-acetylglucosamine  (cytosol)
   Genes: AAJKHIPM_00017 and AAJKHIPM_00017

6. Phosphoenolpyruvate:UDP-N-acetyl-D-glucosamine 1-carboxyvinyl-transferase (rxn00461_c0), EC 2.5.1.7
   UDP-N-acetylglucosamine + Phosphoenolpyruvate => Phosphate + UDP-N-acetylglucosamine enolpyruvate  (cytosol)
   Genes: AAJKHIPM_00974

Genes: AAJKHIPM_01874, AAJKHIPM_00853, AAJKHIPM_00974, AAJKHIPM_00017, AAJKHIPM_01779